# Pantothenate and CoA biosynthesis - Bacillus anthracis Vollum
KEGG pathway banv00770
Organism: Bacillus anthracis Vollum (Prokaryotes > Bacteria > Bacilli > Bacillus)
The steps and any description are KEGG's general ones. This genome's genes are matched to them by orthology.
Class: Metabolism > Metabolism of cofactors and vitamins

[Pantothenate biosynthesis, valine/L-aspartate => pantothenate (module M00119, complete in this genome)]
1. L-Valine <=> 3-Methyl-2-oxobutanoic acid. L-Valine + 2-Oxoglutarate <=> 3-Methyl-2-oxobutanoic acid + L-Glutamate (R01214, EC 2.6.1.42). Catalysed by branched-chain amino acid aminotransferase: ilvE (DJ46_241), ilvE (DJ46_658).
2. 3-Methyl-2-oxobutanoic acid => 2-Dehydropantoate. 5,10-Methylenetetrahydrofolate + 3-Methyl-2-oxobutanoic acid + H2O <=> Tetrahydrofolate + 2-Dehydropantoate (R01226, EC 2.1.2.11). Catalysed by 3-methyl-2-oxobutanoate hydroxymethyltransferase: panB (DJ46_382).
3. 2-Dehydropantoate <=> (R)-Pantoate. (R)-Pantoate + NADP+ <=> 2-Dehydropantoate + NADPH + H+ (R02472, EC 1.1.1.169). Catalysed by 2-dehydropantoate 2-reductase: DJ46_692, DJ46_2759.
4. New starting compound: L-Aspartate => beta-Alanine. L-Aspartate <=> beta-Alanine + CO2 (R00489, EC 4.1.1.11). Catalysed by aspartate 1-decarboxylase: panD (DJ46_384).
5. (R)-Pantoate + beta-Alanine => Pantothenate. ATP + (R)-Pantoate + beta-Alanine <=> AMP + Diphosphate + Pantothenate (R02473, EC 6.3.2.1). Catalysed by pantoate--beta-alanine ligase: panC (DJ46_383).

[Coenzyme A biosynthesis, pantothenate => CoA (module M00120, complete in this genome)]
1. Pantothenate => D-4'-Phosphopantothenate. ATP + Pantothenate <=> ADP + D-4'-Phosphopantothenate (R03018, EC 2.7.1.33). Catalysed by type III pantothenate kinase: coaX (DJ46_4460); type II pantothenate kinase: coaA (DJ46_1669).
2. D-4'-Phosphopantothenate => (R)-4'-Phosphopantothenoyl-L-cysteine. CTP + D-4'-Phosphopantothenate + L-Cysteine <=> CMP + Diphosphate + (R)-4'-Phosphopantothenoyl-L-cysteine (R04231, EC 6.3.2.5). Catalysed by phosphopantothenoylcysteine decarboxylase / phosphopantothenate---cysteine ligase: coaBC (DJ46_2708).
3. (R)-4'-Phosphopantothenoyl-L-cysteine => Pantetheine 4'-phosphate. (R)-4'-Phosphopantothenoyl-L-cysteine <=> Pantetheine 4'-phosphate + CO2 (R03269, EC 4.1.1.36). Catalysed by phosphopantothenoylcysteine decarboxylase / phosphopantothenate---cysteine ligase: coaBC.
4. Pantetheine 4'-phosphate <=> Dephospho-CoA. ATP + Pantetheine 4'-phosphate <=> Diphosphate + Dephospho-CoA (R03035, EC 2.7.7.3). Catalysed by pantetheine-phosphate adenylyltransferase: coaD (DJ46_2835).
5. Dephospho-CoA => CoA. ATP + Dephospho-CoA <=> ADP + CoA (R00130, EC 2.7.1.24). Catalysed by dephospho-CoA kinase: coaE (DJ46_3495).

[Further reactions]
  3-Aminopropanal => beta-Alanine. 3-Aminopropanal + NAD+ + H2O <=> beta-Alanine + NADH + H+ (R00904, EC 1.2.1.3). Catalysed by aldehyde dehydrogenase (NAD+): DJ46_2329, DJ46_1606, DJ46_121.
  CoA + Apo-[acyl-carrier protein] => Acyl-carrier protein + Adenosine 3',5'-bisphosphate. CoA + Apo-[acyl-carrier protein] <=> Adenosine 3',5'-bisphosphate + Acyl-carrier protein (R01625, EC 2.7.8.7, 2.7.8.-). Catalysed by holo-[acyl-carrier protein] synthase: acpS (DJ46_4656); 4'-phosphopantetheinyl transferase: DJ46_1164.
  Pyruvate => (S)-2-Acetolactate. (S)-2-Acetolactate + CO2 <=> 2 Pyruvate (R00226, EC 2.2.1.6). Catalysed by acetolactate synthase I/II/III large subunit: alsS (DJ46_5338), ilvB (DJ46_659), ilvB (DJ46_242); acetolactate synthase I/III small subunit: DJ46_660, ilvN (DJ46_243).
  (S)-2-Acetolactate => (R)-2,3-Dihydroxy-3-methylbutanoate. (R)-2,3-Dihydroxy-3-methylbutanoate + NADP+ <=> (S)-2-Acetolactate + NADPH + H+ (R04439, EC 1.1.1.86). Catalysed by ketol-acid reductoisomerase: ilvC (DJ46_661), ilvC (DJ46_244).
  (R)-2,3-Dihydroxy-3-methylbutanoate => 3-Methyl-2-oxobutanoic acid. (R)-2,3-Dihydroxy-3-methylbutanoate <=> 3-Methyl-2-oxobutanoic acid + H2O (R04441, EC 4.2.1.9). Catalysed by dihydroxy-acid dehydratase: ilvD (DJ46_662).
  Pantetheine => Pantetheine 4'-phosphate. ATP + Pantetheine <=> ADP + Pantetheine 4'-phosphate (R02971, EC 2.7.1.33). Catalysed by type III pantothenate kinase: coaX; type II pantothenate kinase: coaA.
  N-((R)-Pantothenoyl)-L-cysteine => (R)-4'-Phosphopantothenoyl-L-cysteine. ATP + N-((R)-Pantothenoyl)-L-cysteine <=> ADP + (R)-4'-Phosphopantothenoyl-L-cysteine (R04391, EC 2.7.1.33). Catalysed by type III pantothenate kinase: coaX; type II pantothenate kinase: coaA.

[Modules complete in this genome]
  Valine/isoleucine biosynthesis, pyruvate => valine / 2-oxobutanoate => isoleucine (M00019)
  Pantothenate biosynthesis, valine/L-aspartate => pantothenate (M00119)
  Coenzyme A biosynthesis, pantothenate => CoA (M00120)
